AGORA2 Arcobacter butzleri RM4018, a genome-scale metabolic model of Arcobacter butzleri RM4018: subsystems with one or two reactions

Aminobenzoate degradation
- 4-hydroxybenzoate + H+ ⇌ CO2 + Phenol in the cytosol. 4 hydroxybenzoate carboxy lyase phenol forming, encoded by g.1095.peg.1612.

Fatty acid oxidation
- acyl carrier protein + Acetyl-CoA ⇌ Acetyl-ACP + CoA in the cytosol. Acetyl Coenzyme A Acp Transacylase (EC 2.3.1.38), encoded by g.1095.peg.1986 and g.1095.peg.1175.
- acyl carrier protein + Malonyl-CoA ⇌ CoA + Malonyl-[acyl-carrier protein] in the cytosol. Malonyl Coenzyme A-Acp Transacylase (EC 2.3.1.85), encoded by g.1095.peg.955.

Nucleotide salvage pathway
- Adenine + 5-Phospho-alpha-D-ribose 1-diphosphate → AMP + Diphosphate in the cytosol. Adenine Phosphoribosyltransferase (EC 2.4.2.7, 2.4.2.8), encoded by g.1095.peg.1553.
- Guanine + 5-Phospho-alpha-D-ribose 1-diphosphate → GMP + Diphosphate in the cytosol. Guanine Phosphoribosyltransferase (EC 2.4.2.22, 2.4.2.7, 2.4.2.8), encoded by g.1095.peg.2227.

Drug metabolism
- 4 H+ [cytosol] + 0.5 O2 [cytosol] + Ubiquinol-8 [cytosol] → H2O [cytosol] + 4 H+ [periplasm] + Ubiquinone-8 [cytosol]. Cytochrome Cbb3 oxidase (Ubiquinol), periplasmatic, no gene assigned.
- Menaquinol 8 [cytosol] + 2 Nitric oxide [periplasm] → H2O [periplasm] + Menaquinone 8 [cytosol] + Nitrous oxide [periplasm]. Nitric oxide reductase (Menaquinol), periplasmatic, no gene assigned.

Nucleotide sugar metabolism
- dTTP + D-Glucose 1-phosphate + H+ → dTDP-glucose(2-) + Diphosphate in the cytosol. Glucose-1-Phosphate Thymidylyltransferase (EC 2.7.7.24), encoded by g.1095.peg.808.
- dTDP-glucose(2-) → dTDP-4-dehydro-6-deoxy-alpha-D-glucose(2-) + H2O in the cytosol. DTDPglucose 4, 6-Dehydratase (EC 4.2.1.46), encoded by g.1095.peg.1253 or g.1095.peg.264.

Ascorbate and aldarate metabolism
- D-Galactarate → 5-Dehydro-4-deoxy-D-glucarate + H2O in the cytosol. galactarate dehydratase (EC 4.2.1.42), encoded by g.1095.peg.1253 or g.1095.peg.264.

tRNA Charging
- L-Glutamyl-tRNA(Glu) + H+ + NADPH → L-Glutamate 1-semialdehyde + NADP+ + tRNA (Glu) in the cytosol. glutamyl-tRNA reductase (EC 1.2.1.70), encoded by g.1095.peg.1669.
- ATP + L-glutamate + tRNA (Glu) → AMP + L-Glutamyl-tRNA(Glu) + Diphosphate in the cytosol. Glutamyl-tRNA synthetase (EC 6.1.1.17), encoded by g.1095.peg.1052.

Miscellaneous
- CO2 + H2O ⇌ H+ + Bicarbonate in the cytosol. Carboxylic Acid Dissociation (EC 4.2.1.1), encoded by g.1095.peg.733 or g.1095.peg.1632.
- Hydrogen peroxide + methanol → formaldehyde + 2 H2O in the cytosol. Peroxidase (Multiple Substrates) (EC 1.11.1.21, 1.11.1.6, 1.11.1.7), encoded by g.1095.peg.280 or g.1095.peg.280.

Biosynthesis of siderophore group nonribosomal peptides
- H2O + Isochorismate → 2,3-Dihydro-2,3-dihydroxybenzoate + Pyruvate in the cytosol. isochorismatase (EC 3.3.2.1), encoded by g.1095.peg.1013 or g.1095.peg.1442.

Taurine and hypotaurine metabolism
- L-cysteate(1-) + H+ → CO2 + Taurine in the cytosol. 3-Sulfoalanine Carboxy-Lyase (EC 4.1.1.15, 4.1.1.29), encoded by g.1095.peg.2106.

Oxidative phosphorylation
- H2O + Diphosphate → H+ + 2 phosphate in the cytosol. Inorganic Diphosphatase (EC 3.6.1.1), encoded by g.1095.peg.59.

Others
- NADP+ + Protein dithiol ⇌ H+ + NADPH + Protein disulfide in the cytosol. NADPH protein-disulfide oxidoreductase, encoded by g.1095.peg.1124.
- H2O + Peptide-L-methionine + Oxidized thioredoxin ⇌ Peptide-L-methionine (R)-S-oxide + Reduced thioredoxin in the cytosol. Peptide-methionine thioredoxin-disulfide S-oxidoreductase, encoded by g.1095.peg.799 or g.1095.peg.954.

Vitamin A metabolism
- NAD+ + All-trans-Retinol ⇌ H+ + NADH + All-trans-Retinal in the cytosol. Retinol Dehydrogenase (All-Trans) (EC 1.1.1.1, 1.1.1.105), encoded by g.1095.peg.2068.

Lipoate metabolism
- ATP + Lipoate ⇌ lipoyl-AMP(1-) + Diphosphate in the cytosol. RE1944 (EC 2.3.1.65), encoded by g.1095.peg.753.

Carbon fixation in photosynthetic organisms
- H2O + Sedoheptulose 1,7-bisphosphate → phosphate + Sedoheptulose 7-phosphate in the cytosol. Sedoheptulose 1,7-bisphosphate 1-phosphohydrolase, encoded by g.1095.peg.745.

Zeatin biosynthesis
- 2-[(2R,5Z)-2-Carboxy-4-methylthiazol-5(2H)-ylidene]ethyl phosphate ⇌ 4-Methyl-5-[2-(phosphonooxy)ethyl]-1,3-thiazole-2-carboxylate in the cytosol. Thiazole tautomerase (TenI), encoded by 367737.6.1978_3.peg.

Purine catabolism
- Diphosphate + Xanthosine 5-phosphate ⇌ 5-Phospho-alpha-D-ribose 1-diphosphate + Xanthine in the cytosol. Xanthine phosphoribosyltransferase, reversible (EC 2.4.2.22, 2.4.2.8), encoded by g.1095.peg.2227.

Bile acid synthesis
- NAD+ + 5beta-cholestane-3alpha,7alpha,26-triol ⇌ H+ + NADH + 3alpha,7alpha-dihydroxy-5beta-cholestan-26-al in the cytosol. Alcohol Dehydrogenase Bile Acid Biosynthesis, encoded by g.1095.peg.2068.